A KEGG organism pathway
Organism: Campylobacter jejuni subsp. jejuni 00-2426 (Prokaryotes > Bacteria > Campylobacterota > Campylobacter)
Projected from a reference pathway through KEGG orthologs, so not all of it need apply to this organism.

## Reaction sequence 1
1) 3-Phospho-D-glycerate => 3-Phosphonooxypyruvate. 3-Phospho-D-glycerate + NAD+ <=> 3-Phosphonooxypyruvate + NADH + H+ (R01513, EC 1.1.1.95). Catalysed by D-3-phosphoglycerate dehydrogenase / 2-oxoglutarate reductase: N564_00860.
2) 3-Phosphonooxypyruvate => O-Phospho-L-serine. O-Phospho-L-serine + 2-Oxoglutarate <=> 3-Phosphonooxypyruvate + L-Glutamate (R04173, EC 2.6.1.52). Catalysed by phosphoserine aminotransferase: N564_00310.
3) O-Phospho-L-serine => L-Serine. O-Phospho-L-serine + H2O <=> L-Serine + Orthophosphate (R00582, EC 3.1.3.3). Catalysed by phosphoserine phosphatase: N564_00266.

## Reaction sequence 2 (genes listed for only part of it)
1) Formaldehyde => Glycerone. Reaction R01440. No gene is listed for this step.
2) Glycerone => Glycerone phosphate. Reaction R01011. No gene is listed for this step.
3) Glycerone phosphate <=> D-Fructose 1,6-bisphosphate. D-Fructose 1,6-bisphosphate <=> Glycerone phosphate + D-Glyceraldehyde 3-phosphate (R01068, EC 4.1.2.13). Catalysed by fructose-bisphosphate aldolase, class II: N564_00585.
4) D-Fructose 1,6-bisphosphate => D-Fructose 6-phosphate. D-Fructose 1,6-bisphosphate + H2O <=> D-Fructose 6-phosphate + Orthophosphate (R00762, EC 3.1.3.11). Catalysed by fructose-1,6-bisphosphatase I: N564_00816.

## Further reactions
  Glycine => L-Serine. 5,10-Methylenetetrahydrofolate + Glycine + H2O <=> Tetrahydrofolate + L-Serine (R00945, EC 2.1.2.1). Catalysed by glycine hydroxymethyltransferase: glyA (N564_00385).
  2-Phospho-D-glycerate <=> Phosphoenolpyruvate. 2-Phospho-D-glycerate <=> Phosphoenolpyruvate + H2O (R00658, EC 4.2.1.11). Catalysed by enolase 1/2/3: eno (N564_01667).
  Oxaloacetate => (S)-Malate. (S)-Malate + NAD+ <=> Oxaloacetate + NADH + H+ (R00342, EC 1.1.1.37). Catalysed by malate dehydrogenase: N564_00518.
  Acetate <=> Acetyl phosphate. ATP + Acetate <=> ADP + Acetyl phosphate (R00315, EC 2.7.2.1). Catalysed by acetate kinase: N564_00672.
  Acetate <=> Acetyl-CoA. ATP + Acetate + CoA <=> AMP + Diphosphate + Acetyl-CoA (R00235, EC 6.2.1.1). Catalysed by acetyl-CoA synthetase: N564_01528.
  (2R)-3-Sulfolactate => 3-Sulfopyruvate. (2R)-3-Sulfolactate + NAD+ <=> 3-Sulfopyruvate + NADH + H+ (R07136, EC 1.1.1.37). Catalysed by malate dehydrogenase: N564_00518.
  L-Serine => 5,10-Methylenetetrahydromethanopterin. L-Serine + 5,6,7,8-Tetrahydromethanopterin <=> 5,10-Methylenetetrahydromethanopterin + Glycine + H2O (R09099, EC 2.1.2.1). Catalysed by glycine hydroxymethyltransferase: glyA.
  2-Phospho-D-glycerate <=> 3-Phospho-D-glycerate (R01518, EC 5.4.2.12). Catalysed by 2,3-bisphosphoglycerate-independent phosphoglycerate mutase: N564_00415.
  Formate => CO2. Formate + NAD+ <=> H+ + CO2 + NADH (R00519, EC 1.17.1.9). Catalysed by formate dehydrogenase major subunit: N564_01505, N564_01506; formate dehydrogenase iron-sulfur subunit: N564_01504; formate dehydrogenase subunit gamma: N564_01503.
  Trimethylamine N-oxide => Trimethylamine. Trimethylamine + 2 Ferricytochrome c + H2O <=> Trimethylamine N-oxide + 2 Ferrocytochrome c + 2 H+ (R02560, EC 1.7.2.3). Catalysed by trimethylamine-N-oxide reductase (cytochrome c): N564_00249.

The pathway described above: Methane metabolism - Campylobacter jejuni subsp. jejuni 00-2426
KEGG pathway cjej00680
Class: Metabolism > Energy metabolism

Methane is metabolized principally by methanotrophs and methanogens in the global carbon cycle. Methanotrophs consume methane as the only source of carbon, while methanogens produce methane as a metabolic byproduct. Methylotrophs, which are microorganisms that can obtain energy for growth by oxidizing one-carbon compounds, such as methanol and methane, are situated between methanotrophs and methanogens. Methanogens can obtain energy for growth by converting a limited number of substrates to methane under anaerobic conditions. Three types of methanogenic pathways are known: CO2 to methane, methanol to methane, and acetate to methane. Methanogens use 2-mercaptoethanesulfonate (CoM; coenzyme M) as the terminal methyl carrier in methanogenesis and have four enzymes for CoM biosynthesis. Coenzyme B-Coenzyme M heterodisulfide reductase (Hdr), requiring for the final reaction steps of methanogenic pathway, is divided into two types: cytoplasmic HdrABC in most methanogens and membrane-bound HdrED in Methanosarcina species. In methanotrophs and methyltrophs methane is oxidized to form formaldehyde, which is at the diverging point for further oxidation to CO2 for energy source and assimilation for biosynthesis. There are three pathways that convert formaldehyde to C2 or C3 compounds: serine pathway, ribulose monophosphate pathway, and xylulose monophosphate pathway. The first two pathways are found in prokaryotes and the third is found in yeast. As a special case of methylotrophs, various amines can be used as carbon sources in trimethylamine metabolism.

## Modules complete in this genome
  Serine biosynthesis, glycerate-3P => serine (M00020)
